Reactions with no subsystem in an organism or community that the file does not name (part 2 of 2)
Subsystem of 2014_08_09_imbalanced_rxns (marichards/methanococcus), a genome-scale metabolic model of an organism or community that the file does not name. It holds 207 reactions and 107 genes.

105. 7-methyl-3-oxo-octanoyl-ACP:NADP+ oxidoreductase (rxn05389_c0), EC 1.1.1.0
   H + NADPH + 7-methyl-3-oxo-octanoyl-ACP => NADP + 7-methyl-3-hydroxy-octanoyl-ACP  (cytosol)

106. 7-methyl-3-hydroxy-octanoyl-ACP hydro-lyase (rxn05390_c0), EC 4.2.1.0
   7-methyl-3-hydroxy-octanoyl-ACP => H2O + 7-methyl-trans-oct-2-enoyl-ACP  (cytosol)

107. 7-methyl-trans-oct-2-enoyl-ACP:NADP+ oxidoreductase (A-specific) (rxn05391_c0), EC 1.3.1.0
   H + NADPH + 7-methyl-trans-oct-2-enoyl-ACP => NADP + 7-methyl-octanoyl-ACP  (cytosol)

108. 7-methyl-octanoyl-ACP:malonyl-[acyl-carrier-protein] C-acyltransferase (decarboxylating) (rxn05392_c0), EC 2.3.1.0
   H + Malonyl-acyl-carrierprotein- + 7-methyl-octanoyl-ACP => CO2 + ACP + 9-methyl-3-oxo-decanoyl-ACP  (cytosol)
   Genes: mmp1211

109. 9-methyl-3-oxo-decanoyl-ACP:NADP+ oxidoreductase (rxn05393_c0), EC 1.1.1.0
   H + NADPH + 9-methyl-3-oxo-decanoyl-ACP => NADP + 9-methyl-3-hydroxy-decanoyl-ACP  (cytosol)

110. 9-methyl-3-hydroxy-decanoyl-ACP hydro-lyase (rxn05394_c0), EC 4.2.1.0
   9-methyl-3-hydroxy-decanoyl-ACP => H2O + 9-methyl-trans-dec-2-enoyl-ACP  (cytosol)

111. 9-methyl-trans-dec-2-enoyl-ACP:NADP+ oxidoreductase (A-specific) (rxn05395_c0), EC 1.3.1.0
   H + NADPH + 9-methyl-trans-dec-2-enoyl-ACP => NADP + 9-methyl-decanoyl-ACP  (cytosol)

112. 9-methyl-decanoyl-ACP:malonyl-[acyl-carrier-protein] C-acyltransferase (decarboxylating) (rxn05396_c0), EC 2.3.1.0
   H + Malonyl-acyl-carrierprotein- + 9-methyl-decanoyl-ACP => CO2 + ACP + 11-methyl-3-oxo-dodecanoyl-ACP  (cytosol)
   Genes: mmp1211

113. 11-methyl-3-oxo-dodecanoyl-ACP:NADP+ oxidoreductase (rxn05397_c0), EC 1.1.1.0
   H + NADPH + 11-methyl-3-oxo-dodecanoyl-ACP => NADP + 11-methyl-3-hydroxy-dodecanoyl-ACP  (cytosol)

114. 11-methyl-3-hydroxy-dodecanoyl-ACP hydro-lyase (rxn05398_c0), EC 4.2.1.0
   11-methyl-3-hydroxy-dodecanoyl-ACP => H2O + 11-methyl-trans-dodec-2-enoyl-ACP  (cytosol)

115. 11-methyl-trans-dodec-2-enoyl-ACP:NADP+ oxidoreductase (A-specific) (rxn05399_c0), EC 1.3.1.0
   H + NADPH + 11-methyl-trans-dodec-2-enoyl-ACP => NADP + 11-methyl-dodecanoyl-ACP  (cytosol)

116. 11-methyl-dodecanoyl-ACP:malonyl-[acyl-carrier-protein] C-acyltransferase (decarboxylating) (rxn05400_c0), EC 2.3.1.0
   H + Malonyl-acyl-carrierprotein- + 11-methyl-dodecanoyl-ACP => CO2 + ACP + 13-methyl-3-oxo-tetra-decanoyl-ACP  (cytosol)
   Genes: mmp1211

117. 13-methyl-3-oxo-tetra-decanoyl-ACP:NADP+ oxidoreductase (rxn05401_c0), EC 1.1.1.0
   H + NADPH + 13-methyl-3-oxo-tetra-decanoyl-ACP => NADP + 13-methyl-3-hydroxy-tetra-decanoyl-ACP  (cytosol)

118. 13-methyl-3-hydroxy-tetra-decanoyl-ACP hydro-lyase (rxn05402_c0), EC 4.2.1.0
   13-methyl-3-hydroxy-tetra-decanoyl-ACP => H2O + 13-methyl-trans-tetra-dec-2-enoyl-ACP  (cytosol)

119. 13-methyl-trans-tetra-dec-2-enoyl-ACP:NADP+ oxidoreductase (A-specific) (rxn05403_c0), EC 1.3.1.0
   H + NADPH + 13-methyl-trans-tetra-dec-2-enoyl-ACP => NADP + 13-methyl-tetra-decanoyl-ACP  (cytosol)

120. 13-methyl-tetra-decanoyl-ACP:malonyl-[acyl-carrier-protein] C-acyltransferase (decarboxylating) (rxn05404_c0), EC 2.3.1.0
   H + Malonyl-acyl-carrierprotein- + 13-methyl-tetra-decanoyl-ACP => CO2 + ACP + 15-methyl-3-oxo-hexa-decanoyl-ACP  (cytosol)
   Genes: mmp1211

121. 15-methyl-3-oxo-hexa-decanoyl-ACP:NADP+ oxidoreductase (rxn05405_c0), EC 1.1.1.0
   H + NADPH + 15-methyl-3-oxo-hexa-decanoyl-ACP => NADP + 15-methyl-3-hydroxy-hexa-decanoyl-ACP  (cytosol)

122. 15-methyl-3-hydroxy-hexa-decanoyl-ACP hydro-lyase (rxn05406_c0), EC 4.2.1.0
   15-methyl-3-hydroxy-hexa-decanoyl-ACP => H2O + 15-methyl-trans-hexa-dec-2-enoyl-ACP  (cytosol)

123. 15-methyl-trans-hexa-dec-2-enoyl-ACP:NAD+ oxidoreductase (A-specific) (rxn05444_c0), EC 1.3.1.0
   H + NADH + 15-methyl-trans-hexa-dec-2-enoyl-ACP => NAD + 15-methyl-hexa-decanoyl-ACP  (cytosol)

124. 15-methyl-hexa-decanoyl-ACP:[acyl-carrier-protein] transferase (rxn05454_c0), EC 2.3.1.0
   CoA + 15-methyl-hexa-decanoyl-ACP => Iso C170 CoA C38H64N7O17P3S1 + ACP  (cytosol)

125. 2-methylbutanoyl-CoA:[acyl-carrier-protein] transferase (rxn05358_c0), EC 2.3.1.0
   ACP + 2-Methylbutyryl-CoA => CoA + 2-methylbutyryl-ACP  (cytosol)

126. 4-methyl-3-oxo-hexanoyl-ACP:malonyl-[acyl-carrier-protein] C-acyltransferase (decarboxylating) (rxn05359_c0), EC 2.3.1.0
   H + Malonyl-acyl-carrierprotein- + 2-methylbutyryl-ACP => CO2 + ACP + 4-methyl-3-oxo-hexanoyl-ACP  (cytosol)
   Genes: mmp1211

127. 4-methyl-3-oxo-hexanoyl-ACP:NADP+ oxidoreductase (rxn05360_c0), EC 1.1.1.0
   H + NADPH + 4-methyl-3-oxo-hexanoyl-ACP => NADP + 4-methyl-3-hydroxy-hexanoyl-ACP  (cytosol)

128. 4-methyl-3-hydroxy-hexanoyl-ACP hydro-lyase (rxn05361_c0), EC 4.2.1.0
   4-methyl-3-hydroxy-hexanoyl-ACP => H2O + 4-methyl-trans-hex-2-enoyl-ACP  (cytosol)

129. 4-methyl-trans-hex-2-enoyl-ACP:NADP+ oxidoreductase (A-specific) (rxn05362_c0), EC 1.3.1.0
   H + NADPH + 4-methyl-trans-hex-2-enoyl-ACP => NADP + 4-methyl-hexanoyl-ACP  (cytosol)

130. 4-methyl-hexanoyl-ACP:malonyl-[acyl-carrier-protein] C-acyltransferase (decarboxylating) (rxn05363_c0), EC 2.3.1.0
   H + Malonyl-acyl-carrierprotein- + 4-methyl-hexanoyl-ACP => CO2 + ACP + 6-methyl-3-oxo-octanoyl-ACP  (cytosol)
   Genes: mmp1211

131. 6-methyl-3-oxo-octanoyl-ACP:NADP+ oxidoreductase (rxn05364_c0), EC 1.1.1.0
   H + NADPH + 6-methyl-3-oxo-octanoyl-ACP => NADP + 6-methyl-3-hydroxy-octanoyl-ACP  (cytosol)

132. 6-methyl-3-hydroxy-octanoyl-ACP hydro-lyase (rxn05365_c0), EC 4.2.1.0
   6-methyl-3-hydroxy-octanoyl-ACP => H2O + 6-methyl-trans-oct-2-enoyl-ACP  (cytosol)

133. 6-methyl-trans-oct-2-enoyl-ACP:NADP+ oxidoreductase (A-specific) (rxn05366_c0), EC 1.3.1.0
   H + NADPH + 6-methyl-trans-oct-2-enoyl-ACP => NADP + 6-methyl-octanoyl-ACP  (cytosol)

134. 6-methyl-octanoyl-ACP:malonyl-[acyl-carrier-protein] C-acyltransferase (decarboxylating) (rxn05367_c0), EC 2.3.1.0
   H + Malonyl-acyl-carrierprotein- + 6-methyl-octanoyl-ACP => CO2 + ACP + 8-methyl-3-oxo-decanoyl-ACP  (cytosol)
   Genes: mmp1211

135. 8-methyl-3-oxo-decanoyl-ACP:NADP+ oxidoreductase (rxn05368_c0), EC 1.1.1.0
   H + NADPH + 8-methyl-3-oxo-decanoyl-ACP => NADP + 8-methyl-3-hydroxy-decanoyl-ACP  (cytosol)

136. 8-methyl-3-hydroxy-decanoyl-ACP hydro-lyase (rxn05369_c0), EC 4.2.1.0
   8-methyl-3-hydroxy-decanoyl-ACP => H2O + 8-methyl-trans-dec-2-enoyl-ACP  (cytosol)

137. 8-methyl-trans-dec-2-enoyl-ACP:NADP+ oxidoreductase (A-specific) (rxn05370_c0), EC 1.3.1.0
   H + NADPH + 8-methyl-trans-dec-2-enoyl-ACP => NADP + 8-methyl-decanoyl-ACP  (cytosol)

138. 8-methyl-decanoyl-ACP:malonyl-[acyl-carrier-protein] C-acyltransferase (decarboxylating) (rxn05371_c0), EC 2.3.1.0
   H + Malonyl-acyl-carrierprotein- + 8-methyl-decanoyl-ACP => CO2 + ACP + 10-methyl-3-oxo-dodecanoyl-ACP  (cytosol)
   Genes: mmp1211

139. 10-methyl-3-oxo-dodecanoyl-ACP:NADP+ oxidoreductase (rxn05372_c0), EC 1.1.1.0
   H + NADPH + 10-methyl-3-oxo-dodecanoyl-ACP => NADP + 10-methyl-3-hydroxy-dodecanoyl-ACP  (cytosol)

140. 10-methyl-3-hydroxy-dodecanoyl-ACP hydro-lyase (rxn05373_c0), EC 4.2.1.0
   10-methyl-3-hydroxy-dodecanoyl-ACP => H2O + 10-methyl-trans-dodec-2-enoyl-ACP  (cytosol)

141. 10-methyl-trans-dodec-2-enoyl-ACP:NADP+ oxidoreductase (A-specific) (rxn05374_c0), EC 1.3.1.0
   H + NADPH + 10-methyl-trans-dodec-2-enoyl-ACP => NADP + 10-methyl-dodecanoyl-ACP  (cytosol)

142. 10-methyl-dodecanoyl-ACP:malonyl-[acyl-carrier-protein] C-acyltransferase (decarboxylating) (rxn05375_c0), EC 2.3.1.0
   H + Malonyl-acyl-carrierprotein- + 10-methyl-dodecanoyl-ACP => CO2 + ACP + 12-methyl-3-oxo-tetra-decanoyl-ACP  (cytosol)
   Genes: mmp1211

143. 12-methyl-3-oxo-tetra-decanoyl-ACP:NADP+ oxidoreductase (rxn05376_c0), EC 1.1.1.0
   H + NADPH + 12-methyl-3-oxo-tetra-decanoyl-ACP => NADP + 12-methyl-3-hydroxy-tetra-decanoyl-ACP  (cytosol)

144. 12-methyl-3-hydroxy-tetra-decanoyl-ACP hydro-lyase (rxn05377_c0), EC 4.2.1.0
   12-methyl-3-hydroxy-tetra-decanoyl-ACP => H2O + 12-methyl-trans-tetra-dec-2-enoyl-ACP  (cytosol)

145. 12-methyl-trans-tetra-dec-2-enoyl-ACP:NADP+ oxidoreductase (A-specific) (rxn05378_c0), EC 1.3.1.0
   H + NADPH + 12-methyl-trans-tetra-dec-2-enoyl-ACP => NADP + 12-methyl-tetra-decanoyl-ACP  (cytosol)

146. 12-methyl-tetra-decanoyl-ACP:malonyl-[acyl-carrier-protein] C-acyltransferase (decarboxylating) (rxn05379_c0), EC 2.3.1.0
   H + Malonyl-acyl-carrierprotein- + 12-methyl-tetra-decanoyl-ACP => CO2 + ACP + 14-methyl-3-oxo-hexa-decanoyl-ACP  (cytosol)
   Genes: mmp1211

147. 14-methyl-3-oxo-hexa-decanoyl-ACP:NADP+ oxidoreductase (rxn05380_c0), EC 1.1.1.0
   H + NADPH + 14-methyl-3-oxo-hexa-decanoyl-ACP => NADP + 14-methyl-3-hydroxy-hexa-decanoyl-ACP  (cytosol)

148. 14-methyl-3-hydroxy-hexa-decanoyl-ACP hydro-lyase (rxn05381_c0), EC 4.2.1.0
   14-methyl-3-hydroxy-hexa-decanoyl-ACP => H2O + 14-methyl-trans-hexa-dec-2-enoyl-ACP  (cytosol)

149. 14-methyl-trans-hexa-dec-2-enoyl-ACP:NAD+ oxidoreductase (A-specific) (rxn05438_c0), EC 1.3.1.0
   H + NADH + 14-methyl-trans-hexa-dec-2-enoyl-ACP => NAD + 14-methyl-hexa-decanoyl-ACP  (cytosol)

150. 14-methyl-hexa-decanoyl-ACP:[acyl-carrier-protein] transferase (rxn05452_c0), EC 2.3.1.0
   CoA + 14-methyl-hexa-decanoyl-ACP => Anteiso C170 CoA C38H64N7O17P3S1 + ACP  (cytosol)

151. tetradecanoyl-ACP:[acyl-carrier-protein] transferase (rxn05457_c0)
   Myristoyl-CoA + ACP => CoA + Myristoyl-ACP  (cytosol)

152. 3-methylbutanoyl-CoA:[acyl-carrier-protein] transferase (rxn05383_c0), EC 2.3.1.0
   ACP + Isovaleryl-CoA => CoA + isovaleryl-ACP  (cytosol)

153. 3-methylbutanoyl-ACP:malonyl-[acyl-carrier-protein] C-acyltransferase (decarboxylating) (rxn05384_c0), EC 2.3.1.0
   H + Malonyl-acyl-carrierprotein- + isovaleryl-ACP => CO2 + ACP + 5-methyl-3-oxo-hexanoyl-ACP  (cytosol)
   Genes: mmp1211

154. 5-methyl-3-oxo-hexanoyl-ACP:NADP+ oxidoreductase (rxn05385_c0), EC 1.1.1.0
   H + NADPH + 5-methyl-3-oxo-hexanoyl-ACP => NADP + 5-methyl-3-hydroxy-hexanoyl-ACP  (cytosol)

155. 5-methyl-3-hydroxy-hexanoyl-ACP hydro-lyase (rxn05386_c0), EC 4.2.1.0
   5-methyl-3-hydroxy-hexanoyl-ACP => H2O + 5-methyl-trans-hex-2-enoyl-ACP  (cytosol)

156. 5-methyl-trans-hex-2-enoyl-ACP:NADP+ oxidoreductase (A-specific) (rxn05387_c0), EC 1.3.1.0
   H + NADPH + 5-methyl-trans-hex-2-enoyl-ACP => NADP + 5-methyl-hexanoyl-ACP  (cytosol)

157. Indolepyruvate oxidoreductase (IPOR)
   CoA + Fdox*2 + Indole-3-pyruvate <=> CO2 + Fdred*2 + S-2-(indol-3-yl)acetyl-CoA  (cytosol)
   Genes: (mmp0315 and mmp0316) or (mmp0713 and mmp0714)

158. 2-Acetolactate pyruvate-lyase (carboxylating) (rxn02185_c0), EC 2.2.1.6
   ALCTT + TPP <=> Pyruvate + 2-Hydroxyethyl-ThPP  (cytosol)
   Genes: mmp0651 and mmp0650

159. (S)-2-Aceto-2-hydroxybutanoate pyruvate-lyase (carboxylating) (rxn03194_c0), EC 2.2.1.6
   2-Hydroxyethyl-ThPP + 2-Oxobutyrate <=> 2-Aceto-2-hydroxybutanoate + TPP  (cytosol)
   Genes: mmp0651 and mmp0650

160. isochorismate:2-oxoglutarate:cyclodienyltransferase(decarboxylating, (rxn04675_c0), EC 2.5.1.64, 4.1.1.71, 4.1.3.-
   CO2 + Pyruvate + SHCHC => H + 2-Oxoglutarate + Isochorismate  (cytosol)

161. anteisopentadecanoyl-lipoteichoic acid synthesis (n=24), linked, N-acetylglucosamine substituted (rxn10314_c0), EC 2.7.8.-
   24 UDP-N-acetylglucosamine + Anteisopentadecanoyllipoteichoic_acid_n=24__linked__unsubstituted <=> 24 UDP + Anteisopentadecanoyllipoteichoic_acid_n=24__linked__N-acetyl-D-glucosamine  (cytosol)
   Genes: mmp1423

162. anteisopentadecanoyl-phosphatidate cytidylyltransferase (rxn10224_c0), EC 2.7.7.41
   CTP + 1_2-dianteisopentadecanoyl-sn-glycerol_3-phosphate <=> CDP-1_2-dianteisopentadecanoylglycerol + PPi  (cytosol)
   Genes: mmp1698

163. anteisopentadecanoyl-CDPdiacylglycerol-serine O-phosphatidyltransferase (rxn10230_c0), EC 2.7.8.8
   L-Serine + CDP-1_2-dianteisopentadecanoylglycerol => H + Dianteisopentadecanoylphosphatidylserine + CMP  (cytosol)
   Genes: mmp1171

164. CDP-diacylglycerol synthetase (n-C16:1) (rxn08310_c0), EC 2.7.7.41
   CTP + 1_2-dihexadec-9-enoyl-sn-glycerol_3-phosphate <=> PPi + CDP-1_2-dihexadec-9-enoylglycerol  (cytosol)
   Genes: mmp1698

165. Phosphatidylserine syntase (n-C16:1) (rxn09209_c0), EC 2.7.8.8
   L-Serine + CDP-1_2-dihexadec-9-enoylglycerol => H + CMP + phosphatidylserine_dihexadec-9-enoyl  (cytosol)
   Genes: mmp1171

166. fatty-acid--CoA ligase (hexadecenoate), peroxisomal (rxn09450_c0)
   H + CoA + ATP + hexadecenoate => PPi + AMP + Hexadecenoyl-CoA  (cytosol)
   Genes: mmp0566

167. isopentadecanoyl-lipoteichoic acid synthesis (n=24), linked, N-acetylglucosamine substituted (rxn10313_c0), EC 2.7.8.-
   24 UDP-N-acetylglucosamine + Isopentadecanoyllipoteichoic_acid_n=24__linked__unsubstituted <=> 24 UDP + Isopentadecanoyllipoteichoic_acid_n=24__linked__N-acetyl-D-glucosamine  (cytosol)
   Genes: mmp1423

168. rxn04132 (rxn04132_c0)
   H2O + 5-Hydroxyisourate => CO2 + R-Allantoin  (cytosol)

169. rxn04133 (rxn04133_c0)
   H2O + 5-Hydroxyisourate => CO2 + Allantoin  (cytosol)

170. adenylate kinase (Inorganic triphosphate) (rxn10052_c0)
   H + AMP + Triphosphate => ADP + PPi  (cytosol)

171. FMN-dependent monooxygenase (taurine) (rxn05737_c0), EC 1.14.14.5
   O2 + Taurine + FMNH2 => Sulfite + H2O + Aminoacetaldehyde + FMN  (cytosol)
   Genes: mmp0058

172. aldehyde dehydrogenase (aminoacetaldehyde, NAD) (rxn05735_c0)
   H2O + NAD + Aminoacetaldehyde => 2 H + NADH + Glycine  (cytosol)
   Genes: mmp1487

173. D-Glucose-1-phosphate:riboflavin 5'-phosphotransferase (rxn00393_c0), EC 2.7.1.42
   FMN + (2R,3S,4R,5R)-2,3,4,5,6-pentahydroxyhexanal => Riboflavin + Glucose-1-phosphate  (cytosol)

174. LPS heptose kinase I (LPS core synthesis) (rxn08708_c0)
   ATP + heptosyl-heptosyl-kdo2-lipidA => ADP + phospho-heptosyl-heptosyl-kdo2-lipidA  (cytosol)

175. heptosyltransferase III (LPS core synthesis) (rxn08712_c0)
   ADP-L-glycero-D-manno-heptose + phospho-heptosyl-heptosyl-kdo2-lipidA => ADP + heptosyl-phospho-heptosyl-heptosyl-kdo2-lipidA  (cytosol)

176. LPS heptose kinase II (LPS core synthesis) (rxn08709_c0)
   ATP + heptosyl-phospho-heptosyl-heptosyl-kdo2-lipidA => ADP + phospho-heptosyl-phospho-heptosyl-heptosyl-kdo2-lipidA  (cytosol)

177. 3-deoxy-D-manno-octulosonic acid transferase III (LPS core biosynthesis) (rxn08954_c0)
   CMP-KDO + phospho-heptosyl-phospho-heptosyl-heptosyl-kdo2-lipidA => CMP + kdo-phospho-heptosyl-phospho-heptosyl-heptosyl-kdo2-lipidA  (cytosol)

178. rhamnosyltransferase I (LPS core biosynthesis) (rxn09225_c0)
   dTDP-rhamnose + kdo-phospho-heptosyl-phospho-heptosyl-heptosyl-kdo2-lipidA => dTDP + inner_core_oligosaccharide_lipid_A  (cytosol)

179. glucosyltransferase I (LPS core synthesis) (rxn08618_c0)
   UDP-glucose + inner_core_oligosaccharide_lipid_A => UDP + glucosyl-inner_core_oligosaccharide_lipid_A  (cytosol)
   Genes: mmp1293

180. galactosyltransferase I (LPS core synthesis) (rxn08583_c0)
   UDP-glucose + glucosyl-inner_core_oligosaccharide_lipid_A => UDP + galactosyl-glucosyl-inner_core_oligosaccharide_lipid_A  (cytosol)

181. glucosyltransferase II (LPS core synthesis) (rxn08619_c0)
   UDP-glucose + galactosyl-glucosyl-inner_core_oligosaccharide_lipid_A => UDP + glucosyl-galactosyl-glucosyl-inner_core_oligosaccharide_lipid_A  (cytosol)

182. glucosyltransferase III (LPS core synthesis) (rxn08620_c0)
   UDP-glucose + glucosyl-galactosyl-glucosyl-inner_core_oligosaccharide_lipid_A => UDP + glucosyl-glucosyl-galactosyl-glucosyl-inner_core_oligosaccharide_lipid_A  (cytosol)

183. heptosyltransferase IV (LPS core synthesis) (rxn08713_c0)
   ADP-L-glycero-D-manno-heptose + glucosyl-glucosyl-galactosyl-glucosyl-inner_core_oligosaccharide_lipid_A => ADP + core_oligosaccharide_lipid_A  (cytosol)
   Genes: mmp0356

184. guanylate kinase (GMP:dATP) (rxn09562_c0)
   dATP + GMP => dADP + GDP  (cytosol)

185. 2-octaprenyl-6-methoxyphenol hydroxylase (rxn12224_c0)
   O2 + 2-Octaprenyl-6-methoxyphenol => H2O + 2-Octaprenyl-6-methoxy-1_4-benzoquinone  (cytosol)

186. Peptidoglycan subunit synthesis (rxn10199_c0)
   Undecaprenyl-diphospho-N-acetylmuramoyl-N-acetylglucosamine-L-ala-D-glu-meso-2-6-diaminopimeloyl-D-ala-D-ala + Peptidoglycan_polymer_n-1_subunits => Bactoprenyl_diphosphate + Peptidoglycan_polymer_n_subunits  (cytosol)

187. Adenosine 3',5'-bisphosphate 3'(2')-phosphohydrolase (rxn00137_c0), EC 3.1.3.7
   H2O + Adenosine_3-5-bisphosphate => H + Phosphate + AMP  (cytosol)

188. 2-octaprenylphenol hydroxylase (rxn12225_c0)
   O2 + 2 2-Octaprenylphenol => 2 2-Octaprenyl-6-hydroxyphenol  (cytosol)

189. 2,3-diketo-5-methylthio-1-phosphopentane degradation reaction (rxn08349_c0)
   3 H2O + 2 NAD + 2_3-diketo5-methylthio-1-phosphopentane => 5 H + Phosphate + Formate + 2 NADH + 4-methylthio_2-oxobutyrate  (cytosol)

190. PPTT (rxn03892_c0), EC 2.5.1.-, 2.5.1.33
   Isopentenyldiphosphate + All trans Pentaprenyl diphosphate C25H41O7P2 => PPi + all-trans-Hexaprenyl_diphosphate  (cytosol)
   Genes: mmp0045

191. trans-hexaprenyltranstransferase (rxn03891_c0), EC 2.5.1.-, 2.5.1.30
   Isopentenyldiphosphate + all-trans-Hexaprenyl_diphosphate <=> PPi + all-trans-Heptaprenyl_diphosphate  (cytosol)
   Genes: mmp0045

192. rxn12008 (rxn12008_c0), EC 2.5.1.-
   Isopentenyldiphosphate + all-trans-Heptaprenyl_diphosphate => PPi + Farnesylfarnesylgeraniol  (cytosol)
   Genes: mmp0045

193. APSPTi (rxn05256_c0), EC 1.8.4.10
   Reduced thioredoxin + APS => Oxidized thioredoxin + Sulfite + AMP  (cytosol)
   Genes: mmp1681

194. Heterodisulfide reductase (HdrABC)
   CoM-S-S-CoB + 2 H2 + Fdox*1 => 2 H + CoM + HTP + Fdred*1  (cytosol)
   Genes: (mmp0825 or mmp1697) and ((mmp1053 and mmp1054) or (mmp1155 and mmp1154))

195. sulfoethylcysteine synthase (rxn10598_c0)
   H + NADH + 2-(sulfomethyl)thiazolidine-4-carboxylate <=> NAD + sulfoethylcysteine  (cytosol)

196. fumarate reductase (rxn08527_c0), EC 1.3.99.1
   Fumarate + Menaquinol_8 <=> Succinate + Menaquinone_8  (cytosol)
   Genes: (mmp1277 and mmp1067) or mmp1277

197. dihydroorotic acid (menaquinone-8) (rxn08336_c0), EC 1.3.3.1
   Menaquinone_8 + S-Dihydroorotate => Menaquinol_8 + Orotate  (cytosol)
   Genes: mmp0439 and mmp0919

198. fumarate reductase (rxn08528_c0), EC 1.3.99.1
   Fumarate + 2-Demethylmenaquinol_8 <=> Succinate + 2-Demethylmenaquinone_8  (cytosol)
   Genes: (mmp1277 and mmp1067) or mmp1277

199. S-adenosylmethione:2-demethylmenaquinone methyltransferase (rxn10094_c0)
   S-Adenosyl-L-methionine + 2-Demethylmenaquinone_8 => H + Menaquinone_8 + S-Adenosyl-homocysteine  (cytosol)
   Genes: mmp0497

200. S-adenosyl-L-methionine:cobalt-factor-II C20-methyltransferase (rxn04046_c0), EC 2.1.1.151
   S-Adenosyl-L-methionine + Cobalt-precorrin_2 <=> H + S-Adenosyl-homocysteine + Cobalt-precorrin_3  (cytosol)
   Genes: mmp0319

201. S-adenosylmethione:2-demthylmenaquinone methyltransferase (menaquinone 7) (rxn13661_c0)
   H + S-Adenosyl-homocysteine + Menaquinone_7 => S-Adenosyl-L-methionine + 2dmmq7  (cytosol)

202. DHNAOT7 (rxn05267_c0)
   CO2 + NADH + PPi + 2dmmq7 => NAD + all-trans-Heptaprenyl_diphosphate + 1-4-Dihydroxy-2-naphthoate  (cytosol)

203. O-Succinylbenzoyl-CoA 1,4-dihydroxy-2-naphthoate-lyase (rxn02898_c0), EC 4.1.3.36
   CoA + 1-4-Dihydroxy-2-naphthoate => Succinylbenzoyl-CoA  (cytosol)

204. Biotin synthase (rxn08180_c0), EC 2.8.1.6
   S-Adenosyl-L-methionine + Dethiobiotin + S => H + L-Methionine + 5'-Deoxyadenosine + BIOT  (cytosol)
   Genes: mmp1238

205. Methyltransferase (rxn11944_c0), EC 2.1.1.-
   Tetrahydropteroyltri-L-glutamate + S-Adenosyl-L-methionine => H + 5-Methyltetrahydropteroyltri-L-glutamate + S-Adenosyl-homocysteine  (cytosol)
   Genes: mmp0401

206. Trimethylamine N-oxide reductase (demethylmenaquinol 8) (rxn09315_c0)
   H2O + 2-Demethylmenaquinone_8 + CH33N => H + 2-Demethylmenaquinol_8 + CH33NO  (cytosol)
   Genes: mmp1502

207. protoporphyrinogen oxidase (anaerobic) (rxn09180_c0), EC 1.3.3.4
   3 Succinate + Protoporphyrin => 3 Fumarate + ProtoporphyrinogenIX  (cytosol)